phosphopantothenate biosynthesis I in an organism or community that the file does not name
Subsystem of DF (cumbof/muODE), a genome-scale metabolic model of an organism or community that the file does not name. It holds 3 reactions and 1 gene.

1. ATP:pantothenate 4'-phosphotransferase (rxn02128_c0), EC 2.7.1.33
   ATP + Pantetheine -> H+ + ADP + Phosphopantetheine  (cytosol)
   Genes: CP102279_1_2693

2. ATP:pantothenate 4'-phosphotransferase (rxn03047_c0), EC 2.7.1.33
   ATP + N-Pantothenoylcysteine -> H+ + ADP + (R)-4'-Phosphopantothenoyl-L-cysteine  (cytosol)
   Genes: CP102279_1_2693

3. ATP:pantothenate 4'-phosphotransferase (rxn12510_c0), EC 2.7.1.33
   ATP + PAN -> H+ + ADP + 4-phosphopantothenate  (cytosol)
   Genes: CP102279_1_2693